GCF_001421905 (apachecolab/GEM-Generation-Pipeline): Transport, Outer Membrane
Organism: an organism or community that the file does not name
78 reactions and 27 genes.
The model file names no subsystems; reactions are grouped by the subsystem or pathway that their identifiers have in BiGG, VMH, KEGG or MetaCyc, so a group may be only a fragment of its pathway.

1. 1,4-alpha-D-glucan transport via diffusion (extracellular to periplasm) irreversible (14GLUCANtexi), EC 2.4.1.161
   1,4-alpha-D-glucan [extracellular space] → 1,4-alpha-D-glucan [periplasm]

2. DHCINM transport via diffusion  extracellular to periplasm (34DHCINMtex)
   3,4-Dihydroxy-trans-cinnamate [extracellular space] ⇌ 3,4-Dihydroxy-trans-cinnamate [periplasm]

3. 3-methylbutanoic acid transport via diffusion (extracellular to periplasm) (3MBtex)
   3-Methylbutanoic acid [extracellular space] ⇌ 3-Methylbutanoic acid [periplasm]
   Genes: WP_056138937.1 or WP_162241442.1

4. 3OXOADPt LPAREN ex RPAREN (3OXOADPt_ex)
   3-Oxoadipate [extracellular space] ⇌ 3-Oxoadipate [periplasm]

5. 4-hydroxybenzaldehyde transport via diffusion (extracellular to periplasm) (4HBALDtex)
   4-Hydroxybenzaldehyde [extracellular space] ⇌ 4-Hydroxybenzaldehyde [periplasm]
   Genes: WP_056138937.1 or WP_162241442.1

6. 4-Hydroxybenzoate transport (extracellular) (4HBZtex)
   4-Hydroxybenzoate [extracellular space] ⇌ 4-Hydroxybenzoate [periplasm]
   Genes: WP_056138937.1 or WP_162241442.1

7. 4 Oxopentanoate transport via diffusion (4OXPTNtex)
   4 Oxopentanoate [extracellular space] ⇌ 4 Oxopentanoate [periplasm]

8. L oxoproline transport via diffusion  extracellular (5OXPROtex)
   5-Oxoproline [extracellular space] ⇌ 5-Oxoproline [periplasm]

9. 6 acetylthiohexanoic acid transport via diffusion  extracellular to periplasm (6ATHAtexi)
   6 acetylthiohexanoic acid [extracellular space] → 6 acetylthiohexanoic acid [periplasm]
   Genes: WP_056139454.1

10. Nicotinic acid transport (6HNACtex)
   6-Hydroxynicotinate [extracellular space] ⇌ 6-Hydroxynicotinate [periplasm]

11. Adenosine transport via diffusion (extracellular to periplasm) (ADNtex)
   Adenosine [extracellular space] ⇌ Adenosine [periplasm]
   Genes: WP_019923934.1

12. L Alaninylhistidine transport via diffusion  extracellular to periplasm (ALAHIStex)
   L alaninylhistidine [extracellular space] ⇌ L alaninylhistidine [periplasm]

13. L Alaninylleucine transport via diffusion  extracellular to periplasm (ALALEUtex)
   L alaninylleucine [extracellular space] ⇌ L alaninylleucine [periplasm]

14. L Alaninylthreonine transport via diffusion  extracellular to periplasm (ALATHRtex)
   L alaninylthreonine [extracellular space] ⇌ L alaninylthreonine [periplasm]

15. L Alaninyltryptophan transport via diffusion  extracellular to periplasm (ALATRPtex)
   L alaninyltryptophan [extracellular space] ⇌ L alaninyltryptophan [periplasm]

16. Ampicilin transport  extracellular (APCtex)
   Ampicillin [extracellular space] ⇌ Ampicillin [periplasm]

17. Arsenate transporter (extracellular to periplasm) (ASO4tex)
   Arsenate [extracellular space] ⇌ Arsenate [periplasm]
   Genes: WP_056138937.1 or WP_162241442.1

18. Benzoate transport via diffusion (extracellular to periplasm) (BZtex)
   Benzoate [extracellular space] ⇌ Benzoate [periplasm]
   Genes: WP_056138937.1 or WP_162241442.1

19. Cinnamic acid transport  diffusion  extra organism (CINNMtex)
   Trans-Cinnamate [extracellular space] ⇌ Trans-Cinnamate [periplasm]

20. Chloramphenicol transport via TolC system (CMtpp)
   Chloramphenicol [periplasm] + H+ [periplasm] → Chloramphenicol [extracellular space] + H+ [cytosol]
   Genes: (WP_019924135.1 and WP_026637700.1 and WP_082488777.1) or (WP_056138091.1 and WP_056139544.1 and WP_056139546.1) or (WP_056139544.1 and WP_056139546.1 and WP_056139578.1)

21. Cupper transport via ton system  extracellular (CU2tonex)
   Copper [extracellular space] + H+ [periplasm] → Copper [periplasm] + H+ [cytosol]
   Genes: WP_056138172.1 and WP_200931081.1

22. Deoxyadenosine transport via diffusion (extracellular to periplasm) (DADNtex)
   Deoxyadenosine [extracellular space] ⇌ Deoxyadenosine [periplasm]

23. Fatty acid (dodecanoate) transport via facilitated irreversible diffusion (extracellular to periplasm) (DDCAtexi)
   Dodecanoate (n-C12:0) [extracellular space] → Dodecanoate (n-C12:0) [periplasm]
   Genes: WP_056139454.1

24. D leucine transport via diffusion  extracellular to periplasm (DLEUtex)
   D Leucine [extracellular space] ⇌ D Leucine [periplasm]

25. Dimethyl sulfone transport via diffusion  extracellular to periplasm (DMSO2tex)
   Dimethyl sulfone [extracellular space] ⇌ Dimethyl sulfone [periplasm]

26. Doxorubicin transport via TolC system (DOXRBCNtpp)
   Doxorubicin [periplasm] + H+ [periplasm] → Doxorubicin [extracellular space] + H+ [cytosol]
   Genes: WP_056138091.1 and WP_056139544.1 and WP_056139546.1

27. D tyrosine transport via diffusion  extracellular to periplasm (DTYRtex)
   D Tyrosine [extracellular space] ⇌ D Tyrosine [periplasm]

28. D valine transport via diffusion  extracellular to periplasm (DVALtex)
   D Valine [extracellular space] ⇌ D Valine [periplasm]

29. Ferric-dicitrate transport via ton system (extracellular) (FE3DCITtonex)
   Fe(III)dicitrate [extracellular space] + H+ [periplasm] → Fe(III)dicitrate [periplasm] + H+ [cytosol]
   Genes: (WP_056138172.1 and WP_056138175.1 and WP_156368702.1) or (WP_056138172.1 and WP_056139510.1 and WP_056142083.1) or (WP_056138172.1 and WP_156368702.1 and WP_200931081.1)

30. Fe-enterobactin transport via ton system (extracellular) (FEENTERtonex)
   Fe-enterobactin [extracellular space] + H+ [periplasm] → Fe-enterobactin [periplasm] + H+ [cytosol]
   Genes: (WP_056138172.1 and WP_056139510.1) or (WP_056137484.1 and WP_056138172.1 and WP_200931081.1) or (WP_056138172.1 and WP_056138175.1 and WP_056140430.1) or (WP_056138172.1 and WP_056138175.1 and WP_056147008.1) or (WP_056138175.1 and WP_056147008.1 and WP_200931082.1) or (WP_056139510.1 and WP_056144397.1 and WP_200931082.1)

31. Ferulate transport via diffusion  extracellular to periplasm (FERtex)
   Ferulate [extracellular space] ⇌ Ferulate [periplasm]

32. Fusidic acid transport via TolC system (FUSAtpp)
   Fusidic acid [periplasm] + H+ [periplasm] → Fusidic acid [extracellular space] + H+ [cytosol]
   Genes: WP_056138091.1 and WP_056139544.1 and WP_056139546.1

33. L Glycinylglutamine transport via diffusion  extracellular to periplasm (GLYGLNtex)
   L glycinylglutamine [extracellular space] ⇌ L glycinylglutamine [periplasm]

34. L Histidinylglycine transport via diffusion  extracellular to periplasm (GLYGLUtex)
   L glycinylglutamate [extracellular space] ⇌ L glycinylglutamate [periplasm]

35. L Glycinylglycine transport via diffusion  extracellular to periplasm (GLYGLYtex)
   Glycylglycine [extracellular space] ⇌ Glycylglycine [periplasm]

36. L Glycinylmethionine transport via diffusion  extracellular to periplasm (GLYMETtex)
   L Glycinylmethionine [extracellular space] ⇌ L Glycinylmethionine [periplasm]

37. L GlyPhe transport via diffusion  extracellular to periplasm (GLYPHEtex)
   Glycylphenylalanine [extracellular space] ⇌ Glycylphenylalanine [periplasm]

38. L Glycinylserine transport via diffusion  extracellular to periplasm (GLYSERtex)
   L glycinylserine [extracellular space] ⇌ L glycinylserine [periplasm]

39. Guanine transport via diffusion (extracellular to periplasm) (GUAtex)
   Guanine [extracellular space] ⇌ Guanine [periplasm]
   Genes: WP_019923934.1 or WP_056138937.1 or WP_162241442.1

40. S 3 Hydroxyacetylthio acid transport diffusion C40  extracellularperiplasm (HAT40tex)
   3 Hydroxy 4 acetylthiobutanoic acid [periplasm] ⇌ 3 Hydroxy 4 acetylthiobutanoic acid [extracellular space]

41. Bicarbonate transport via diffusion (extracellular to periplasm) (HCO3tex)
   Bicarbonate [extracellular space] ⇌ Bicarbonate [periplasm]

42. Hexadecanoate transport via facilitated irreversible diffusion (extracellular to periplasm) (HDCAtexi)
   Hexadecanoate (n-C16:0) [extracellular space] → Hexadecanoate (n-C16:0) [periplasm]
   Genes: WP_056139454.1

43. Hexadecenoate transport via facilitated irreversible diffusion (extracellular to periplasm) (HDCEAtexi)
   Hexadecenoate (n-C16:1) [extracellular space] → Hexadecenoate (n-C16:1) [periplasm]
   Genes: WP_056139454.1

44. L Histidinylglycine transport via diffusion  extracellular to periplasm (HISGLYtex)
   L histidinylglycine [extracellular space] ⇌ L histidinylglycine [periplasm]

45. L Histidinylhistidine transport via diffusion  extracellular to periplasm (HISHIStex)
   L histidinylhistidine [extracellular space] ⇌ L histidinylhistidine [periplasm]

46. Isobutyrate transport via diffusion (extracellular to periplasm) (IBTtex)
   Isobutyrate [extracellular space] ⇌ Isobutyrate [periplasm]
   Genes: WP_056138937.1 or WP_162241442.1

47. Indole 3 acetate transport  exterior (IND3ACtex)
   Indole 3 acetate [periplasm] ⇌ Indole 3 acetate [extracellular space]

48. Inosine transport via diffusion (extracellular to periplasm) (INStex)
   Inosine [extracellular space] ⇌ Inosine [periplasm]
   Genes: WP_019923934.1

49. L-cysteate transport via ABC system  (extracellular to periplasm) (LCYSTtex)
   L-Cysteate [extracellular space] ⇌ L-Cysteate [periplasm]
   Genes: WP_056138937.1 or WP_162241442.1

50. Leucylleucine transport via diffusion  extracellular to periplasm (LEULEUtex)
   Leucylleucine [extracellular space] ⇌ Leucylleucine [periplasm]

51. Linoleic acid  n C182  transport periplasm (LNLCtexi)
   Linoleic acid (all cis C18:2) n-6 [extracellular space] → Linoleic acid (all cis C18:2) n-6 [periplasm]
   Genes: WP_056139454.1

52. MaltoseMaltotriose transport via diffusion (extracellular to periplasm) irreversible (MALTtexi)
   Maltose [extracellular space] → Maltose [periplasm]

53. M xylene  outer membrane porin transport (M_Xylt1)
   M-Xylene [extracellular space] ⇌ M-Xylene [periplasm]

54. Carbamoylputrescine transport via diffusion  extracellular to periplasm (NCBMPTStex)
   N-Carbamoylputrescine [extracellular space] ⇌ N-Carbamoylputrescine [periplasm]

55. Nonanoate transport via diffusion  extracellular to periplasm (NONAtexi)
   Nonanoate [extracellular space] → Nonanoate [periplasm]
   Genes: WP_056139454.1

56. Octadecanoate transport via facilitated irreversible diffusion (extracellular to periplasm) (OCDCAtexi)
   Octadecanoate (n-C18:0) [extracellular space] → Octadecanoate (n-C18:0) [periplasm]
   Genes: WP_056139454.1

57. Octadecenoate (n-C18:1) transport via facilitated irreversible diffusion (extracellular to periplasm) (OCDCEAtexi)
   Octadecenoate (n-C18:1) [extracellular space] → Octadecenoate (n-C18:1) [periplasm]
   Genes: WP_056139454.1

58. Oxalate:Formate antiporter (extracellular to periplasm) (OXFOtex)
   Oxalate [extracellular space] ⇌ Oxalate [periplasm]
   Genes: WP_056138937.1 or WP_162241442.1

59. Pentasulfonate transport via diffusion  extracellular to periplasm (PENTSOtex)
   Pentanesulfonate [extracellular space] ⇌ Pentanesulfonate [periplasm]

60. 1  Phenyldecanoic acid transport via diffusion  extracellular to periplasm (PHEDCAtexi)
   10 Phenyldecanoic acid [extracellular space] → 10 Phenyldecanoic acid [periplasm]
   Genes: WP_056139454.1

61. Heme ton dependend transport system  extracellular to periplasm (PHEMEtonex)
   H+ [periplasm] + Protoheme [extracellular space] → H+ [cytosol] + Protoheme [periplasm]
   Genes: WP_056138172.1 and WP_200931081.1 and WP_229204991.1

62. 9 Phenylnonanoic acid transport via diffusion  extracellular to periplasm (PHENONAtexi)
   9 Phenylnonanoic acid [extracellular space] → 9 Phenylnonanoic acid [periplasm]
   Genes: WP_056139454.1

63. Pentanoate transport via diffusion (extracellular to periplasm) (PTAtex)
   Pentanoate [extracellular space] ⇌ Pentanoate [periplasm]
   Genes: WP_056138937.1 or WP_162241442.1

64. 6E  Octadec 6 enoic acid transport via facilitated irreversible diffusion  extracellular to periplasm (PTSLAtexi)
   Petroselaidic acid [extracellular space] → Petroselaidic acid [periplasm]
   Genes: WP_056139454.1

65. P xylene  outer membrane porin transport (P_Xylt1)
   P-methyltoluene [extracellular space] ⇌ P-methyltoluene [periplasm]

66. R 3 Hydroxy acid transport diffusion C40  extracellular to periplasm (RHA40tex)
   (R)-3-Hydroxybutanoate [periplasm] ⇌ (R)-3-Hydroxybutanoate [extracellular space]

67. Salmochelin S4 Fe III transport via ton system extracellular (SALCHS4FEtonex)
   H+ [periplasm] + Salmochelin-S4-Fe-III [extracellular space] → H+ [cytosol] + Salmochelin-S4-Fe-III [periplasm]
   Genes: (WP_056137489.1 and WP_056138175.1 and WP_200931082.1) or (WP_056138172.1 and WP_056138175.1 and WP_056140430.1) or (WP_056138172.1 and WP_056138175.1 and WP_056147008.1) or (WP_056138172.1 and WP_056138175.1 and WP_056147044.1) or (WP_056138172.1 and WP_056138175.1 and WP_082488710.1) or (WP_056138175.1 and WP_056139777.1 and WP_200931082.1) or (WP_056138175.1 and WP_056147008.1 and WP_200931082.1)

68. Siroheme ton dependend transport system  extracellular to periplasm (SHEMEtonex)
   H+ [periplasm] + Siroheme [extracellular space] → H+ [cytosol] + Siroheme [periplasm]
   Genes: WP_056138172.1 and WP_200931081.1 and WP_229204991.1

69. T4HCINNM transport via diffusion  extracellular to periplasm (T4HCINNMtex)
   Trans 4 Hydroxycinnamate [extracellular space] ⇌ Trans 4 Hydroxycinnamate [periplasm]

70. Trinitrotoluene transport via diffusion  extracellular to periplasm  irreversible (TNTtex)
   2 4 6 Trinitrotoluene [extracellular space] → 2 4 6 Trinitrotoluene [periplasm]

71. Toluene  outer membrane porin transport (TOLtex)
   Toluene [extracellular space] ⇌ Toluene [periplasm]
   Genes: WP_056138937.1 or WP_162241442.1

72. Tetradecanoate transport via facilitated irreversible diffusion (extracellular to periplasm) (TTDCAtexi)
   Tetradecanoate (n-C14:0) [extracellular space] → Tetradecanoate (n-C14:0) [periplasm]
   Genes: WP_056139454.1

73. Tetradecenoate transport via facilitated irreversible diffusion (extracellular to periplasm) (TTDCEAtexi)
   Tetradecenoate (n-C14:1) [extracellular space] → Tetradecenoate (n-C14:1) [periplasm]
   Genes: WP_056139454.1

74. Tetracycline transport via TolC system (TTRCYCtpp)
   H+ [periplasm] + Tetracycline [periplasm] → H+ [cytosol] + Tetracycline [extracellular space]
   Genes: (WP_019924135.1 and WP_026637700.1 and WP_082488777.1) or (WP_056138091.1 and WP_056139544.1 and WP_056139546.1) or (WP_056139544.1 and WP_056139546.1 and WP_056139578.1)

75. Uridine transport via diffusion (extracellular to periplasm) (URItex)
   Uridine [extracellular space] ⇌ Uridine [periplasm]
   Genes: WP_019923934.1

76. Vacenic acid  transport via  extracellular to periplasm (VACCtex)
   Vaccenic acid [extracellular space] → Vaccenic acid [periplasm]
   Genes: WP_056139454.1

77. Novobiocin transport via diffusion (extracellular to periplasm) (NOVBCNtex)
   Novobiocin [extracellular space] ⇌ Novobiocin [periplasm]
   Genes: none (spontaneous)

78. Novobiocin transport via TolC system (NOVBCNtpp)
   H+ [periplasm] + Novobiocin [periplasm] → H+ [cytosol] + Novobiocin [extracellular space]
   Genes: WP_056138091.1 and WP_056139544.1 and WP_056139546.1